model_Cauris2020 (icakin/Candidas), a genome-scale metabolic model of an organism or community that the file does not name: subsystems with one or two reactions

Fluorobenzoate degradation
- C16477_5-Fluoromuconolactone + C00001 <-> C02222_2-Maleylacetate + C16487_Hydrofluoric acid in the cytoplasmic. 5-Fluoromuconolactone + H2O <=> 2-Maleylacetate + Hydrofluoric acid (EC 3.1.1.45), encoded by XP_025343544.1.
- C16476_4-Fluoromuconolactone + C00001 <-> C02222_2-Maleylacetate + C16487_Hydrofluoric acid in the cytoplasmic. 4-Fluoromuconolactone + H2O <=> 2-Maleylacetate + Hydrofluoric acid (EC 3.1.1.45), encoded by XP_025343544.1.

Ethylbenzene degradation
- C07118_Benzoylacetyl-CoA + C00010_CoA <-> C00024_Acetyl-CoA + C00512_Benzoyl-CoA in the cytoplasmic. Benzoylacetyl-CoA + CoA <=> Benzoyl-CoA + Acetyl-CoA (EC 2.3.1.16), encoded by XP_025339641.1 or XP_025341509.1 or XP_025341523.1 or XP_025342531.1 or XP_025342789.1 or XP_025344008.1 or XP_025344328.1 or XP_025344518.1.

Benzoxazinoid biosynthesis
- C03506_Indoleglycerol phosphate <-> C00463_Indole + C00118_D-Glyceraldehyde 3-phosphate in the cytoplasmic. Indoleglycerol phosphate <=> Indole + D-Glyceraldehyde 3-phosphate (EC 4.1.2.8, 4.2.1.20), encoded by XP_025340496.1.

Geraniol degradation
- C00010_CoA + C16466_7-Methyl-3-oxo-6-octenoyl-CoA <-> C00024_Acetyl-CoA + C16470_5-Methylhex-4-enoyl-CoA in the cytoplasmic. 7-Methyl-3-oxo-6-octenoyl-CoA + CoA <=> 5-Methylhex-4-enoyl-CoA + Acetyl-CoA (EC 2.3.1.16), encoded by XP_025339641.1 or XP_025341509.1 or XP_025341523.1 or XP_025342531.1 or XP_025342789.1 or XP_025344008.1 or XP_025344328.1 or XP_025344518.1.
- C00010_CoA + C16471_5-Methyl-3-oxo-4-hexenoyl-CoA <-> C00024_Acetyl-CoA + C03069_3-Methylcrotonyl-CoA in the cytoplasmic. 5-Methyl-3-oxo-4-hexenoyl-CoA + CoA <=> 3-Methylcrotonyl-CoA + Acetyl-CoA (EC 2.3.1.16), encoded by XP_025339641.1 or XP_025341509.1 or XP_025341523.1 or XP_025342531.1 or XP_025342789.1 or XP_025344008.1 or XP_025344328.1 or XP_025344518.1.

Caffeine metabolism
- C00007_Oxygen + C16361_1,3,7-Trimethyluric acid + 2 C00001 <-> C00027_Hydrogen peroxide + C16362_3,6,8-Trimethylallantoin + C00011 in the cytoplasmic. 1,3,7-Trimethyluric acid + Oxygen + 2 H2O <=> 3,6,8-Trimethylallantoin + CO2 + Hydrogen peroxide (EC 1.7.3.3), encoded by XP_025342819.1.

Caprolactam degradation
- C03241_6-Hydroxyhexan-6-olide <-> C06102_Adipate semialdehyde in the cytoplasmic. 6-Hydroxyhexan-6-olide <=> Adipate semialdehyde, no gene assigned.

Biosynthesis of ansamycins
- C12214_Aminofructose 6-phosphate + C00117_D-Ribose 5-phosphate <-> C05382_Sedoheptulose 7-phosphate + C12215_Iminoerythrose 4-phosphate in the cytoplasmic. Aminofructose 6-phosphate + D-Ribose 5-phosphate <=> Iminoerythrose 4-phosphate + Sedoheptulose 7-phosphate (EC 2.2.1.1), encoded by XP_025340731.1.

Atrazine degradation
- C00086_Urea <-> C01566_Cyanamide + C00001 in the cytoplasmic. Urea <=> Cyanamide + H2O (EC 4.2.1.69), encoded by XP_025343065.1.

Carotenoid biosynthesis
- 2 C00448_trans,trans-Farnesyl diphosphate -> C03428_Presqualene diphosphate + C00013_Diphosphate in the cytoplasmic. 2 trans,trans-Farnesyl diphosphate => Diphosphate + Presqualene diphosphate (EC 2.5.1.96, 2.5.1.21), encoded by XP_025344713.1.

Steroid hormone biosynthesis
- C05298_2-Hydroxyestrone + C00019_S-Adenosyl-L-methionine <-> C05299_2-Methoxyestrone + C00021_S-Adenosyl-L-homocysteine in the cytoplasmic. 2-Hydroxyestrone + S-Adenosyl-L-methionine <=> 2-Methoxyestrone + S-Adenosyl-L-homocysteine (EC 2.1.1.6), encoded by XP_025341223.1.
- C05301_2-Hydroxyestradiol + C00019_S-Adenosyl-L-methionine <-> C05302_2-Methoxy-17beta-estradiol + C00021_S-Adenosyl-L-homocysteine in the cytoplasmic. 2-Hydroxyestradiol + S-Adenosyl-L-methionine <=> 2-Methoxy-17beta-estradiol + S-Adenosyl-L-homocysteine (EC 2.1.1.6), encoded by XP_025341223.1.

Limonene and pinene degradation
- C00003_NAD+ + C02576_Perillyl aldehyde + C00001 <-> C11924_Perillic acid + C00004_NADH + C00080_H+ in the cytoplasmic. Perillyl aldehyde + H2O + NAD+ <=> Perillic acid + NADH + H+ (EC 1.2.1.3), encoded by XP_025340335.1 or XP_025343288.1 or XP_025343693.1.

Monoterpenoid biosynthesis
- C04718_1,6,6-Trimethyl-2,7-dioxabicyclo[3.2.2]nonan-3-one <-> C06066_4,5-Dihydro-5,5-dimethyl-4-(3-oxobutyl)furan-2(3H)-one in the cytoplasmic. 1,6,6-Trimethyl-2,7-dioxabicyclo[3.2.2]nonan-3-one <=> 4,5-Dihydro-5,5-dimethyl-4-(3-oxobutyl)furan-2(3H)-one, no gene assigned.

Biosynthesis of type II polyketide products
- C12396_Tetrangomycin <-> C12397_Tetrangulol + C00001 in the cytoplasmic. Tetrangomycin <=> Tetrangulol + H2O, no gene assigned.

Prodigiosin biosynthesis
- C05223_Dodecanoyl-[acyl-carrier protein] + C00001 <-> C02679_Dodecanoic acid + C00229_Acyl-carrier protein in the cytoplasmic. Dodecanoyl-[acyl-carrier protein] + H2O <=> Acyl-carrier protein + Dodecanoic acid (EC 3.1.2.21, 3.1.2.14), encoded by XP_025341137.1 or XP_025342529.1.

Aflatoxin biosynthesis
- C00002_ATP + C00080_H+ + C00288_HCO3- + C00024_Acetyl-CoA -> C00008_ADP + C00083_Malonyl-CoA + C00009_Orthophosphate in the mitochondria. ATP + Acetyl-CoA + H+ + HCO3- => Orthophosphate + ADP + Malonyl-CoA (EC 6.4.1.2), encoded by XP_025339867.1.
- C00024_Acetyl-CoA + C00002_ATP + C00080_H+ + C00288_HCO3- -> C00008_ADP + C00009_Orthophosphate + C00083_Malonyl-CoA in the cytoplasmic. ATP + Acetyl-CoA + H+ + HCO3- => Orthophosphate + ADP + Malonyl-CoA (EC 6.4.1.2), encoded by XP_025339867.1.

Aminobenzoate degradation
- C03360_4-Nitrophenyl phosphate + C00001 -> C00870_4-Nitrophenol + C00009_Orthophosphate in the cytoplasmic. 4-Nitrophenyl phosphate + H2O => 4-Nitrophenol + Orthophosphate (EC 3.1.3.1, 3.1.3.2, 3.1.3.41), encoded by XP_025341664.1 or XP_025341841.1.
- C09815_Benzamide + C00001 -> C00014_Ammonia + C00180_Benzoate in the cytoplasmic. Benzamide + H2O => Benzoate + Ammonia (EC 3.5.1.4), encoded by XP_025344152.1 or XP_025344428.1.

Naphthalene degradation
- C00003_NAD+ + C02909_(2-Naphthyl)methanol <-> C00004_NADH + C14099_2-Naphthaldehyde + C00080_H+ in the cytoplasmic. (2-Naphthyl)methanol + NAD+ <=> 2-Naphthaldehyde + NADH + H+ (EC 1.1.1.1), encoded by XP_025340682.1 or XP_025340730.1 or XP_025341281.1 or XP_025341719.1.
- C00003_NAD+ + C14089_1-Hydroxymethylnaphthalene <-> C00004_NADH + C14090_1-Naphthaldehyde + C00080_H+ in the cytoplasmic. 1-Hydroxymethylnaphthalene + NAD+ <=> 1-Naphthaldehyde + NADH + H+ (EC 1.1.1.1), encoded by XP_025340682.1 or XP_025340730.1 or XP_025341281.1 or XP_025341719.1.

Phenylpropanoid biosynthesis
- C05839_cis-beta-D-Glucosyl-2-hydroxycinnamate + C00001 <-> C05838_cis-2-Hydroxycinnamate + C00031_D-Glucose in the cytoplasmic. cis-beta-D-Glucosyl-2-hydroxycinnamate + H2O <=> cis-2-Hydroxycinnamate + D-Glucose (EC 3.2.1.21), encoded by XP_025340834.1 or XP_025341985.1 or XP_025344382.1.

Penicillin and cephalosporin biosynthesis
- C00007_Oxygen + C00916_Cephalosporin C + C00001 <-> C00014_Ammonia + C00027_Hydrogen peroxide + C04712_(7R)-7-(5-Carboxy-5-oxopentanoyl)aminocephalosporinate in the cytoplasmic. Cephalosporin C + H2O + Oxygen <=> (7R)-7-(5-Carboxy-5-oxopentanoyl)aminocephalosporinate + Ammonia + Hydrogen peroxide (EC 1.4.3.3), encoded by XP_025341810.1 or XP_025342276.1 or XP_025343797.1 or XP_025344644.1.

Toluene degradation
- C18309_3-Chloro-2-methyldienelactone + C00001 <-> C18310_3-Chloro-2-methylmaleylacetate in the cytoplasmic. 3-Chloro-2-methyldienelactone + H2O <=> 3-Chloro-2-methylmaleylacetate (EC 3.1.1.45), encoded by XP_025343544.1.
- C18304_2-Chloro-5-methyl-cis-dienelactone + C00001 <-> C18305_2-Chloro-5-methylmaleylacetate in the cytoplasmic. 2-Chloro-5-methyl-cis-dienelactone + H2O <=> 2-Chloro-5-methylmaleylacetate (EC 3.1.1.45), encoded by XP_025343544.1.

Synthesis and degradation of ketone bodies
- 2 C00024_Acetyl-CoA -> C00010_CoA + C00332_Acetoacetyl-CoA in the cytoplasmic. 2 Acetyl-CoA => CoA + Acetoacetyl-CoA (EC 2.3.1.9, 2.3.1.16), encoded by XP_025343189.1 or XP_025344328.1.
- C00024_Acetyl-CoA + C00332_Acetoacetyl-CoA + C00001 -> C00356_(S)-3-Hydroxy-3-methylglutaryl-CoA + C00010_CoA in the cytoplasmic. Acetyl-CoA + H2O + Acetoacetyl-CoA => (S)-3-Hydroxy-3-methylglutaryl-CoA + CoA (EC 2.3.3.10), encoded by XP_025344775.1.

Novobiocin biosynthesis
- C00082_L-Tyrosine + C00026_2-Oxoglutarate <-> C01179_3-(4-Hydroxyphenyl)pyruvate + C00025_L-Glutamate in the cytoplasmic. L-Tyrosine + 2-Oxoglutarate <=> 3-(4-Hydroxyphenyl)pyruvate + L-Glutamate (EC 2.6.1.57, 2.6.1.5, 2.6.1.1, 2.6.1.9), encoded by XP_025340372.1 or XP_025340654.1 or XP_025340820.1.

Nitrotoluene degradation
- C00007_Oxygen + 4 C16392_4-Hydroxylamino-2,6-dinitrotoluene <-> 2 C16413_2,2',6,6'-Tetranitro-4,4'-azoxytoluene + 4 C00001 in the cytoplasmic. 4 4-Hydroxylamino-2,6-dinitrotoluene + Oxygen <=> 2 2,2',6,6'-Tetranitro-4,4'-azoxytoluene + 4 H2O, no gene assigned.

Neomycin, kanamycin and gentamicin biosynthesis
- C00002_ATP + C00031_D-Glucose -> C00008_ADP + C00092_D-Glucose 6-phosphate in the cytoplasmic. ATP + D-Glucose => ADP + D-Glucose 6-phosphate (EC 2.7.1.2, 2.7.1.1), encoded by XP_025342548.1 or XP_025343090.1 or XP_025343315.1.

Insect hormone biosynthesis
- C00003_NAD+ + C03461_2-trans,6-trans-Farnesal + C00001 <-> C00004_NADH + C00080_H+ + C16502_Farnesoic acid in the cytoplasmic. 2-trans,6-trans-Farnesal + NAD+ + H2O <=> Farnesoic acid + NADH + H+ (EC 1.2.1.3), encoded by XP_025340335.1 or XP_025343288.1 or XP_025343693.1.